Terpenoid backbone biosynthesis - Photorhabdus laumondii subsp. laumondii DSPV002N
KEGG pathway plum00900
Organism: Photorhabdus laumondii subsp. laumondii DSPV002N (Prokaryotes > Bacteria > Enterobacteria > Photorhabdus)
Projected from a reference pathway through KEGG orthologs, so not all of it need apply to this organism.
Only part of this genome's gene assignments is listed here.
Class: Metabolism > Metabolism of terpenoids and polyketides

C5 isoprenoid biosynthesis, non-mevalonate pathway (module M00096, complete in this genome):
1) D-Glyceraldehyde 3-phosphate + Pyruvate <=> 1-Deoxy-D-xylulose 5-phosphate. Pyruvate + D-Glyceraldehyde 3-phosphate <=> 1-Deoxy-D-xylulose 5-phosphate + CO2 (R05636, EC 2.2.1.7). Catalysed by 1-deoxy-D-xylulose-5-phosphate synthase: A4R40_19330.
2) 1-Deoxy-D-xylulose 5-phosphate => 2-C-Methyl-D-erythritol 4-phosphate. 2-C-Methyl-D-erythritol 4-phosphate + NADP+ <=> 1-Deoxy-D-xylulose 5-phosphate + NADPH + H+ (R05688, EC 1.1.1.267). Catalysed by 1-deoxy-D-xylulose-5-phosphate reductoisomerase: A4R40_03350.
3) 2-C-Methyl-D-erythritol 4-phosphate => 4-(Cytidine 5'-diphospho)-2-C-methyl-D-erythritol. 2-C-Methyl-D-erythritol 4-phosphate + CTP <=> 4-(Cytidine 5'-diphospho)-2-C-methyl-D-erythritol + Diphosphate (R05633, EC 2.7.7.60). Catalysed by 2-C-methyl-D-erythritol 4-phosphate cytidylyltransferase: A4R40_03565.
4) 4-(Cytidine 5'-diphospho)-2-C-methyl-D-erythritol => 2-Phospho-4-(cytidine 5'-diphospho)-2-C-methyl-D-erythritol. 4-(Cytidine 5'-diphospho)-2-C-methyl-D-erythritol + ATP <=> 2-Phospho-4-(cytidine 5'-diphospho)-2-C-methyl-D-erythritol + ADP (R05634, EC 2.7.1.148). Catalysed by 4-diphosphocytidyl-2-C-methyl-D-erythritol kinase: A4R40_10360.
5) 2-Phospho-4-(cytidine 5'-diphospho)-2-C-methyl-D-erythritol => 2-C-Methyl-D-erythritol 2,4-cyclodiphosphate. 2-Phospho-4-(cytidine 5'-diphospho)-2-C-methyl-D-erythritol <=> 2-C-Methyl-D-erythritol 2,4-cyclodiphosphate + CMP (R05637, EC 4.6.1.12). Catalysed by 2-C-methyl-D-erythritol 2,4-cyclodiphosphate synthase: ispF (A4R40_03570).
6) 2-C-Methyl-D-erythritol 2,4-cyclodiphosphate => 1-Hydroxy-2-methyl-2-butenyl 4-diphosphate. 2-C-Methyl-D-erythritol 2,4-cyclodiphosphate + 2 Reduced ferredoxin <=> 1-Hydroxy-2-methyl-2-butenyl 4-diphosphate + H2O + 2 Oxidized ferredoxin (R08689, EC 1.17.7.1). Catalysed by (E)-4-hydroxy-3-methylbut-2-enyl-diphosphate synthase: A4R40_06875. Alternatively: 1-Hydroxy-2-methyl-2-butenyl 4-diphosphate + H2O + Oxidized flavodoxin <=> 2-C-Methyl-D-erythritol 2,4-cyclodiphosphate + Reduced flavodoxin (R10859, EC 1.17.7.3). Catalysed by (E)-4-hydroxy-3-methylbut-2-enyl-diphosphate synthase: A4R40_06875.
7) 1-Hydroxy-2-methyl-2-butenyl 4-diphosphate => Isopentenyl diphosphate. 1-Hydroxy-2-methyl-2-butenyl 4-diphosphate + 2 Reduced ferredoxin + 2 H+ <=> Isopentenyl diphosphate + 2 Oxidized ferredoxin + H2O (R05884, EC 1.17.7.4). Catalysed by 4-hydroxy-3-methylbut-2-en-1-yl diphosphate reductase: ispH (A4R40_02950).
8) Isopentenyl diphosphate <=> Dimethylallyl diphosphate (R01123, EC 5.3.3.2). Catalysed by isopentenyl-diphosphate Delta-isomerase: A4R40_16780, A4R40_19815.

C10-C20 isoprenoid biosynthesis, bacteria (module M00364, complete in this genome):
1) Dimethylallyl diphosphate + Isopentenyl diphosphate => Geranyl diphosphate. Dimethylallyl diphosphate + Isopentenyl diphosphate <=> Diphosphate + Geranyl diphosphate (R01658, EC 2.5.1.1). Catalysed by farnesyl diphosphate synthase: A4R40_19325; geranylgeranyl diphosphate synthase, type II: A4R40_21490.
2) Geranyl diphosphate + Isopentenyl diphosphate => trans,trans-Farnesyl diphosphate. Geranyl diphosphate + Isopentenyl diphosphate <=> Diphosphate + trans,trans-Farnesyl diphosphate (R02003, EC 2.5.1.10). Catalysed by farnesyl diphosphate synthase: A4R40_19325; geranylgeranyl diphosphate synthase, type II: A4R40_21490.
3) trans,trans-Farnesyl diphosphate + Isopentenyl diphosphate => Geranylgeranyl diphosphate. trans,trans-Farnesyl diphosphate + Isopentenyl diphosphate <=> Diphosphate + Geranylgeranyl diphosphate (R02061, EC 2.5.1.29). Catalysed by geranylgeranyl diphosphate synthase, type II: A4R40_21490.

Further reactions:
  (S)-3-Hydroxy-3-methylglutaryl-CoA => (R)-Mevalonate. (R)-Mevalonate + CoA + 2 NADP+ <=> (S)-3-Hydroxy-3-methylglutaryl-CoA + 2 NADPH + 2 H+ (R02082, EC 1.1.1.34). Catalysed by hydroxymethylglutaryl-CoA reductase (NADPH): A4R40_22315.
  trans-Anhydromevalonate 5-phosphate => Isopentenyl phosphate. trans-Anhydromevalonate 5-phosphate <=> Isopentenyl phosphate + CO2 (R12895, EC 4.1.1.126). Catalysed by flavin prenyltransferase: A4R40_15810.
  1-Hydroxy-2-methyl-2-butenyl 4-diphosphate => Dimethylallyl diphosphate. Dimethylallyl diphosphate + 2 Oxidized ferredoxin + H2O <=> 1-Hydroxy-2-methyl-2-butenyl 4-diphosphate + 2 Reduced ferredoxin + 2 H+ (R08210, EC 1.17.7.4). Catalysed by 4-hydroxy-3-methylbut-2-en-1-yl diphosphate reductase: ispH.
  trans,trans-Farnesyl diphosphate => di-trans,poly-cis-Undecaprenyl diphosphate. trans,trans-Farnesyl diphosphate + 8 Isopentenyl diphosphate <=> di-trans,poly-cis-Undecaprenyl diphosphate + 8 Diphosphate (R06447, EC 2.5.1.31). Catalysed by undecaprenyl diphosphate synthase: A4R40_03355.
  trans,trans-Farnesyl diphosphate => all-trans-Octaprenyl diphosphate. trans,trans-Farnesyl diphosphate + 5 Isopentenyl diphosphate <=> all-trans-Octaprenyl diphosphate + 5 Diphosphate (R09248, EC 2.5.1.90). Catalysed by octaprenyl-diphosphate synthase: A4R40_22500.

Modules complete in this genome:
  C10-C20 isoprenoid biosynthesis, bacteria (M00364)
  C5 isoprenoid biosynthesis, non-mevalonate pathway (M00096)
